A KEGG organism pathway
Organism: Sulfitobacter sp. TCYB15 (Prokaryotes > Bacteria > Alphaproteobacteria > Sulfitobacter)
Projected from a reference pathway through KEGG orthologs, so not all of it need apply to this organism.
Only part of this genome's gene assignments is listed here.

[Interactions and regulation (reference wiring, genes placed by orthology)]
* Key: -> activation, -| inhibition, => induced expression, =| repressed expression, --- binding, -+- dissociation, ..> indirect effect, -/- lost interaction, ... state change.
* moaD -> ABM428_13215 [MOCS2B]

[Genes]
* mnmA (ABM428_09150): tRNA-uridine 2-sulfurtransferase [K00566; EC 2.8.1.13]
* sseA (ABM428_02835): thiosulfate/3-mercaptopyruvate sulfurtransferase [K01011; EC 2.8.1.1, 2.8.1.2]
* thiS (ABM428_08270): sulfur carrier protein [K03154]
* ABM428_13215: molybdenum cofactor biosynthesis protein MoaE [K03635; EC 2.8.1.12]
* moaD (ABM428_13220): sulfur-carrier protein [K03636]
* moaC (ABM428_10540): cyclic pyranopterin monophosphate synthase [K03637; EC 4.6.1.17]
* moaB (ABM428_13135): molybdopterin adenylyltransferase [K03638; EC 2.7.7.75]
* moaA (ABM428_11005): GTP 3',8-cyclase [K03639; EC 4.1.99.22]

The pathway described above: Sulfur relay system - Sulfitobacter sp. TCYB15
KEGG pathway suly04122
Class: Genetic Information Processing > Folding, sorting and degradation
